Pentose and glucuronate interconversions in Ralstonia sp. 5_7_47FAA
Subsystem of AGORA 1.03 Ralstonia sp. 5_7_47FAA, a genome-scale metabolic model of Ralstonia sp. 5_7_47FAA. It holds 9 reactions and 12 genes.

- 2,5-Dioxopentanoate + H2O + NADP+ <-> 2-Oxoglutarate + 2 H+ + NADPH in the cytosol. 2,5-dioxopentanoate:NADP+ 5-oxidoreductase, encoded by 658664.3.peg.4249.
- D-ribulose 5-phosphate(2-) <-> D-Arabinose 5-phosphate in the cytosol. arabinose-5-phosphate isomerase (EC 5.3.1.13), encoded by 658664.3.peg.1501.
- D-Altronate -> 2-Dehydro-3-deoxy-D-gluconate + H2O in the cytosol. altronate hydrolase (EC 4.2.1.7), encoded by 658664.3.peg.327 or 658664.3.peg.3567.
- 2-Dehydro-3-deoxy-D-gluconate + ATP -> 2-Dehydro-3-deoxy-D-gluconate 6-phosphate + ADP + H+ in the cytosol. 2-dehydro-3-deoxygluconokinase (EC 2.7.1.178, 2.7.1.45), encoded by 658664.3.peg.2326 or 658664.3.peg.935.
- L-Ribulose 5-phosphate <-> L-Xylulose 5-phosphate in the cytosol. L-ribulose-5-phosphate 3-epimerase, encoded by 658664.3.peg.4478 and 658664.3.peg.4479.
- H2O + 2 NAD+ + UDPglucose <-> 3 H+ + 2 NADH + UDP-D-glucuronate in the cytosol. UDPglucoseNAD+ oxidoreductase, encoded by 658664.3.peg.2477.
- NAD+ + aldehydo-D-xylose <-> H+ + NADH + D-Xylonolactone in the cytosol. D-xylose:NAD+ 1-oxidoreductase, encoded by 658664.3.peg.1059.
- H2O + D-Xylonolactone <-> H+ + D-Xylonate in the cytosol. D-Xylonolactone lactonohydrolase, encoded by 658664.3.peg.1058.
- D-Xylonate -> 2-Dehydro-3-deoxy-D-xylonate + H2O in the cytosol. D-Xylonate hydro-lyase, encoded by 658664.3.peg.1054.